Porphyrin metabolism in Homo sapiens
Subsystem of blankName (QuantitativeBiology/ai-hackathon-humangem), a genome-scale metabolic model of Homo sapiens. It holds 28 reactions and 22 genes.

1. MAR04657, EC 2.3.1.37
   2-amino-3-oxoadipate + H+ => 5-aminolevulinate + CO2  (mitochondria)
   Genes: ALAS1 or ALAS2 or CPNE7
   Evidence: PMID 7592562
   KEGG R02270

2. 5-aminolevulinate hydro-lyase (adding 5-aminolevulinate and cyclizing (MAR04744), EC 4.2.1.24
   2 5-aminolevulinate => H+ + 2 H2O + porphobilinogen  (cytosol)
   Genes: ALAD
   Evidence: PMID 15144063, 2394940
   Rhea 24065, 24064; KEGG R00036; MetaNetX MNXR103095

3. porphobilinogen:(4-[2-carboxyethyl]-3-[carboxymethyl]pyrrol-2-yl)methyltransferase (hydrolysing) (MAR04746), EC 2.5.1.61
   H2O + 4 porphobilinogen => 4 H+ + hydroxymethylbilane + 4 NH3  (cytosol)
   Genes: HMBS
   Evidence: PMID 1418238
   Rhea 13186, 13185; KEGG R00084; MetaNetX MNXR100658

4. Hydroxymethylbilane hydro-lyase(cyclizing) (MAR04748), EC 4.2.1.75
   hydroxymethylbilane => H2O + uroporphyrinogen III  (cytosol)
   Genes: UROS
   Evidence: PMID 3138984, 6466301, 7092213
   Rhea 18966, 18965; KEGG R03165; MetaNetX MNXR105139

5. Uroporphyrinogen-III carboxy-lyase (MAR04750), EC 4.1.1.37
   4 H+ + uroporphyrinogen III => 4 CO2 + coproporphyrinogen III  (cytosol)
   Genes: UROD
   Rhea 19866, 19865; KEGG R03197; MetaNetX MNXR105140

6. Coproporphyrinogen:oxygen oxidoreductase(decarboxylating) (MAR04752), EC 1.3.3.3
   coproporphyrinogen III + 2 H+ + O2 => 2 CO2 + 2 H2O + protoporphyrinogen IX  (cytosol)
   Genes: CPOX
   Evidence: PMID 11248690, 16176984, 16239244
   Rhea 18258, 18257; KEGG R03220; MetaNetX MNXR96880

7. protoporphyrinogen-IX:oxygen oxidoreductase (MAR04757), EC 1.3.3.4
   3 O2 + protoporphyrinogen IX => 3 H2O2 + protoporphyrin  (cytosol)
   Genes: PPOX
   Rhea 25576; KEGG R03222; MetaNetX MNXR103128

8. Ferrochelatase, Cytosol (MAR11406)
   Fe2+ + protoporphyrin => 2 H+ + heme  (cytosol)
   Evidence: PMID 21749716
   MetaNetX MNXR99471

9. MAR09717
   globin + heme => hemoglobin  (cytosol)
   KEGG R03684; MetaNetX MNXR108338

10. MAR04763, EC 1.14.99.3
   3 FADH2 + 2 H+ + hemoglobin + 3 O2 => biliverdin + CO + 3 FAD + Fe3+ + globin + 3 H2O  (cytosol)
   Genes: HMOX1 or HMOX2
   KEGG R03683

11. Bilirubin:NAD+ oxidoreductase (MAR04764), EC 1.3.1.24
   biliverdin + H+ + NADH => bilirubin + NAD+  (cytosol)
   Genes: BLVRB or BLVRA
   Rhea 15797; KEGG R02391; MetaNetX MNXR96260

12. Bilirubin:NADP+ oxidoreductase (MAR08634), EC 1.5.1.30, 1.3.1.24
   biliverdin + H+ + NADPH => bilirubin + NADP+  (cytosol)
   Genes: BLVRB or BLVRA
   Rhea 15793; KEGG R02393; MetaNetX MNXR96259

13. MAR20091, EC 2.5.1.-, 2.5.1.141
   farnesyl-PP + H2O + heme => PPi + Fe(II)-heme o  (cytosol)
   Genes: COX10
   Rhea 28070; KEGG R07411; MetaNetX MNXR115959

14. Protoporphyrinogen Oxidase (Aerobic) (MAR11316)
   1.5 O2 + protoporphyrinogen IX => 3 H2O + protoporphyrin  (cytosol)
   Evidence: PMID 21749716
   MetaNetX MNXR103128

15. MAR04770
   coproporphyrin III + 6 H+ <=> coproporphyrinogen III  (cytosol)
   Evidence: PMID 11281297

16. MAR04768
   6 H+ + uroporphyrin III <=> uroporphyrinogen III  (cytosol)
   Evidence: PMID 11281297

17. MAR04769
   6 H+ + uroporphyrin I <=> uroporphyrinogen III  (cytosol)
   Evidence: PMID 11281297

18. MAR04771
   H2O + uroporphyrinogen I <=> hydroxymethylbilane  (cytosol)
   KEGG R03166; MetaNetX MNXR105136

19. protoporphyrinogen-IX:oxygen oxidoreductase (MAR04755), EC 1.3.3.4
   3 O2 + protoporphyrinogen IX => 3 H2O2 + protoporphyrin  (mitochondria)
   Genes: PPOX
   Evidence: PMID 14535846, 16621625, 9578577
   Rhea 25576; KEGG R03222; MetaNetX MNXR103128, MNXR103132

20. Ferrochelatase, Mitochondrial (MAR01044), EC 4.99.1.1
   Fe2+ + protoporphyrin => 2 H+ + heme  (mitochondria)
   Genes: FECH
   Evidence: PMID 7983009, 11175906, 11215517, 11853551, 11947230, 1624416, 182145, 2310748, 3196293, 3702737, 406931, 6425295, 7309736, 8818224, 9712849, 9808757
   Rhea 22586, 22584; KEGG R00310; MetaNetX MNXR99471

21. Cytochrome c apocytochrome-c-lyase (MAR04762), EC 4.4.1.17
   apocytochrome-C + heme => cytochrome-C  (mitochondria)
   Genes: HCCS
   Rhea 22648; KEGG R02480; MetaNetX MNXR100594

22. MAR20090, EC 2.5.1.-, 2.5.1.141
   H2O + heme + farnesyl-PP => PPi + Fe(II)-heme o  (mitochondria)
   Genes: COX10
   Rhea 28070; KEGG R07411; MetaNetX MNXR115959

23. Uroporphyrinogen I carboxy-lyase (MAR04772), EC 4.1.1.37
   4 H+ + uroporphyrinogen I => 4 CO2 + coproporphyrinogen I  (cytosol)
   Genes: UROD
   Evidence: PMID 17360334
   Rhea 31240, 31239; KEGG R04972; MetaNetX MNXR105141, MNXR105381

24. MAR04773
   coproporphyrin I + 6 H+ <=> coproporphyrinogen I  (cytosol)
   Evidence: PMID 11281297
   MetaNetX MNXR103784

25. Protoporphyrinogen Oxidase, Mitochondrial (MAR01643), EC 1.3.3.4
   3 O2 + 2 protoporphyrinogen IX => 6 H2O + 2 protoporphyrin  (mitochondria)
   Genes: PPOX
   Evidence: PMID 8771201
   MetaNetX MNXR103128

26. MAR20092, EC 2.5.1.-, 2.5.1.141
   H2O + farnesyl-PP + heme => PPi + Fe(II)-heme o  (nucleus)
   Genes: COX10
   Rhea 28070; KEGG R07411; MetaNetX MNXR115959

27. Fe(II):oxygen oxidoreductase (MAR03991), EC 1.16.3.1
   4 Fe2+ + 4 H+ + O2 => 4 Fe3+ + 2 H2O  (extracellular)
   Genes: CP or HPS3 or FXN or FTH1 or FTMT
   Evidence: PMID 16405854, 2154449, 9162052, 9722559
   Rhea 11148; KEGG R00078; MetaNetX MNXR99561

28. MAR06395, EC 1.-.-.-
   ascorbate + 2 Fe3+ => dehydroascorbic acid + 2 Fe2+ + 2 H+  (extracellular)
   Genes: CYBRD1
   MetaNetX MNXR99523

Genes: CP, HPS3, FXN, FTH1, FTMT, ALAS1, ALAS2, CPNE7, ALAD, HMBS, UROS, UROD, CPOX, PPOX, HCCS, HMOX1, HMOX2, BLVRB, BLVRA, CYBRD1, FECH, COX10